A KEGG organism pathway
Organism: Pseudomonas solani PSBB082 (Prokaryotes > Bacteria > other Gammaproteobacteria > Pseudomonas)
Projected from a reference pathway through KEGG orthologs, so not all of it need apply to this organism.
Only part of this genome's gene assignments is listed here. (part 3 of 3)

Further reactions:
* 3-(Methylthio)propanoyl-CoA <=> 3-(Methylthio)acryloyl-CoA. 3-(Methylthio)propanoyl-CoA + Acceptor <=> 3-(Methylthio)acryloyl-CoA + Reduced acceptor (R11130, EC 1.3.99.41). Catalysed by 3-(methylsulfanyl)propanoyl-CoA dehydrogenase: ACSC9U_04720.
* Chorismate <=> Prephenate (R01715, EC 5.4.99.5). Catalysed by chorismate mutase / prephenate dehydratase: pheA (ACSC9U_17135).
* Prephenate <=> Phenylpyruvate. Prephenate <=> Phenylpyruvate + H2O + CO2 (R01373, EC 4.2.1.51). Catalysed by chorismate mutase / prephenate dehydratase: pheA.
* Phenylpyruvate <=> L-Phenylalanine. L-Phenylalanine + 2-Oxoglutarate <=> Phenylpyruvate + L-Glutamate (R00694, EC 2.6.1.9). Catalysed by histidinol-phosphate aminotransferase: hisC.
* alpha-Isopropylmalate <=> 2-Isopropylmaleate + H2O (R03968, EC 4.2.1.33). Catalysed by 3-isopropylmalate/(R)-2-methylmalate dehydratase small subunit: leuD.
* (2R,3S)-3-Isopropylmalate <=> 2-Isopropylmaleate + H2O (R04001, EC 4.2.1.33). Catalysed by 3-isopropylmalate/(R)-2-methylmalate dehydratase small subunit: leuD.
* (2R,3S)-3-Isopropylmalate <=> (2S)-2-Isopropyl-3-oxosuccinate. (2R,3S)-3-Isopropylmalate + NAD+ <=> (2S)-2-Isopropyl-3-oxosuccinate + NADH + H+ (R04426, EC 1.1.1.85). Catalysed by 3-isopropylmalate dehydrogenase: leuB.
* L-Arogenate <=> L-Phenylalanine. L-Arogenate <=> L-Phenylalanine + H2O + CO2 (R00691, EC 4.2.1.51). Catalysed by chorismate mutase / prephenate dehydratase: pheA.
* L-Ornithine <=> Putrescine. L-Ornithine <=> Putrescine + CO2 (R00670, EC 4.1.1.17). Catalysed by ornithine decarboxylase: ACSC9U_20140.
* Choline <=> Betaine aldehyde. Choline + Acceptor <=> Betaine aldehyde + Reduced acceptor (R01025, EC 1.1.99.1). Catalysed by choline dehydrogenase: betA (ACSC9U_27990).
* Starch <=> D-Glucose 1-phosphate. Starch + Orthophosphate <=> Amylose + D-Glucose 1-phosphate (R02111, EC 2.4.1.1). Catalysed by 4-alpha-glucanotransferase: malQ (ACSC9U_10395).
* Hexadecanoic acid <=> Palmitoyl-CoA. ATP + Hexadecanoic acid + CoA <=> AMP + Palmitoyl-CoA + Diphosphate (R01280, EC 6.2.1.3). Catalysed by long-chain-fatty-acid---CoA ligase: fadD1 (ACSC9U_17815), fadD2 (ACSC9U_17820).
* Ubiquinone + NADH + H+ => Ubiquinol + NAD+. Ubiquinone + NADH + H+ + 4 H+ <=> Ubiquinol + NAD+ + 4 H+ (R11945, EC 7.1.1.2). Catalysed by NADH-quinone oxidoreductase subunit E: nuoE (ACSC9U_08620); NADH-quinone oxidoreductase subunit F: nuoF (ACSC9U_08615); NADH-quinone oxidoreductase subunit H: nuoH (ACSC9U_08605); NADH-quinone oxidoreductase subunit I: nuoI (ACSC9U_08600); NADH-quinone oxidoreductase subunit J: nuoJ (ACSC9U_08595); NADH-quinone oxidoreductase subunit K: nuoK (ACSC9U_08590); NADH-quinone oxidoreductase subunit L: nuoL (ACSC9U_08585); NADH-quinone oxidoreductase subunit M: nuoM (ACSC9U_08580).
* 2-Oxoadipate <=> Glutaryl-CoA. 2-Oxoadipate + CoA + NAD+ <=> Glutaryl-CoA + CO2 + NADH + H+ (R01933, EC 1.2.1.-). Catalysed by dihydrolipoyl dehydrogenase: lpdA; 2-oxoglutarate dehydrogenase E2 component (dihydrolipoamide succinyltransferase): odhB.
* 3-Dehydroshikimate <=> 3,4-Dihydroxybenzoate. 3-Dehydroshikimate <=> 3,4-Dihydroxybenzoate + H2O (R01627, EC 4.2.1.118). Catalysed by 3-dehydroshikimate dehydratase: quiC (ACSC9U_11415).
* Malonyl-[acyl-carrier protein] + Hexadecanoyl-[acp] <=> 3-Oxostearoyl-[acp]. Hexadecanoyl-[acp] + Malonyl-[acyl-carrier protein] <=> 3-Oxostearoyl-[acp] + Acyl-carrier protein + CO2 (R07762, EC 2.3.1.41). Catalysed by 3-oxoacyl-[acyl-carrier-protein] synthase I: fabB.
* (2E)-Octadecenoyl-[acp] <=> Octadecanoyl-[acyl-carrier protein]. (2E)-Octadecenoyl-[acp] + NADH + H+ <=> Octadecanoyl-[acyl-carrier protein] + NAD+ (R07765, EC 1.3.1.9). Catalysed by enoyl-[acyl-carrier protein] reductase I: fabI.
* Pantetheine 4'-phosphate <=> Dephospho-CoA. Dephospho-CoA + H2O <=> Pantetheine 4'-phosphate + AMP (R03036, EC 3.6.1.9). Catalysed by nucleoside triphosphate diphosphatase: mazG (ACSC9U_02620).
* (S)-3-Hydroxybutanoyl-CoA <=> (R)-3-Hydroxybutanoyl-CoA (R03276, EC 5.1.2.3). Catalysed by 3-hydroxyacyl-CoA dehydrogenase / enoyl-CoA hydratase / 3-hydroxybutyryl-CoA epimerase / enoyl-CoA isomerase: fadB.
* 3-Oxopropanoate <=> beta-Alanine. L-Alanine + 3-Oxopropanoate <=> Pyruvate + beta-Alanine (R00907, EC 2.6.1.18). Catalysed by beta-alanine--pyruvate transaminase: ACSC9U_21600.
* Propanoyl-CoA <=> Propanoyl phosphate. Propanoyl-CoA + Orthophosphate <=> Propanoyl phosphate + CoA (R00921, EC 2.3.1.8). Catalysed by phosphate acetyltransferase: pta.
* Propanoyl-CoA <=> 2-Methylacetoacetyl-CoA. Propanoyl-CoA + Acetyl-CoA <=> CoA + 2-Methylacetoacetyl-CoA (R00927, EC 2.3.1.16). Catalysed by acetyl-CoA acyltransferase: fadA.
* L-Glutamate <=> L-Glutamine. L-Glutamine + H2O <=> L-Glutamate + Ammonia (R00256, EC 3.5.1.2, 6.3.5.5). Catalysed by glutaminase: glsB (ACSC9U_15865); carbamoyl-phosphate synthase large subunit: carB; carbamoyl-phosphate synthase small subunit: carA.
* 2-Oxoglutarate <=> L-Glutamate. 2 L-Glutamate + NADP+ <=> L-Glutamine + 2-Oxoglutarate + NADPH + H+ (R00114, EC 1.4.1.13). Catalysed by glutamate synthase (NADPH) large chain: gltB.
* L-Glutamate <=> (S)-1-Pyrroline-5-carboxylate. (S)-1-Pyrroline-5-carboxylate + NAD+ + 2 H2O <=> L-Glutamate + NADH + H+ (R00707, EC 1.2.1.88). Catalysed by RHH-type transcriptional regulator, proline utilization regulon repressor / proline dehydrogenase / delta 1-pyrroline-5-carboxylate dehydrogenase: putA.
* L-erythro-4-Hydroxyglutamate <=> L-1-Pyrroline-3-hydroxy-5-carboxylate. L-1-Pyrroline-3-hydroxy-5-carboxylate + NAD+ + 2 H2O <=> L-erythro-4-Hydroxyglutamate + NADH + H+ (R04444, EC 1.2.1.88). Catalysed by RHH-type transcriptional regulator, proline utilization regulon repressor / proline dehydrogenase / delta 1-pyrroline-5-carboxylate dehydrogenase: putA.
* L-erythro-4-Hydroxyglutamate <=> L-1-Pyrroline-3-hydroxy-5-carboxylate. L-1-Pyrroline-3-hydroxy-5-carboxylate + NADP+ + 2 H2O <=> L-erythro-4-Hydroxyglutamate + NADPH + H+ (R04445, EC 1.2.1.88). Catalysed by RHH-type transcriptional regulator, proline utilization regulon repressor / proline dehydrogenase / delta 1-pyrroline-5-carboxylate dehydrogenase: putA.
* L-erythro-4-Hydroxyglutamate <=> L-4-Hydroxyglutamate semialdehyde. L-erythro-4-Hydroxyglutamate + NADH + H+ <=> L-4-Hydroxyglutamate semialdehyde + NAD+ + H2O (R05051, EC 1.2.1.88). Catalysed by RHH-type transcriptional regulator, proline utilization regulon repressor / proline dehydrogenase / delta 1-pyrroline-5-carboxylate dehydrogenase: putA.
* Glycolaldehyde <=> Glycolate. Glycolaldehyde + NAD+ + H2O <=> Glycolate + NADH + H+ (R01333, EC 1.2.1.21). Catalysed by lactaldehyde dehydrogenase / glycolaldehyde dehydrogenase: aldA (ACSC9U_04480).
* Hydroxypyruvate <=> 2-Hydroxy-3-oxopropanoate (R01394, EC 5.3.1.22). Catalysed by hydroxypyruvate isomerase: hyi (ACSC9U_14500).
* Acetaldehyde <=> Acetate. Acetaldehyde + NADP+ + H2O <=> Acetate + NADPH + H+ (R00711, EC 1.2.1.-). Catalysed by aldehyde dehydrogenase: exaC (ACSC9U_04470), exaC (ACSC9U_21320).
* Methylglyoxal <=> Pyruvate. Methylglyoxal + NAD+ + H2O <=> Pyruvate + NADH + H+ (R00203, EC 1.2.1.22). Catalysed by lactaldehyde dehydrogenase / glycolaldehyde dehydrogenase: aldA.
* Pyruvate <=> Acetyl-CoA. Pyruvate + CoA + NAD+ <=> Acetyl-CoA + CO2 + NADH + H+ (R00209, EC 1.2.1.104). Catalysed by pyruvate dehydrogenase E1 component: aceE (ACSC9U_22805); dihydrolipoyl dehydrogenase: lpdA; pyruvate dehydrogenase E2 component (dihydrolipoyllysine-residue acetyltransferase): aceF (ACSC9U_22810).
* Pyruvate <=> L-Cysteine. L-Cysteine + H2O <=> Hydrogen sulfide + Pyruvate + Ammonia (R00782, EC 4.4.1.13). Catalysed by cysteine-S-conjugate beta-lyase: metC.
* L-Cystine <=> Thiocysteine. L-Cystine + H2O <=> Pyruvate + Ammonia + Thiocysteine (R02408, EC 4.4.1.13). Catalysed by cysteine-S-conjugate beta-lyase: metC.
* Phosphoenolpyruvate <=> Pyruvate. Nucleoside triphosphate + Pyruvate <=> NDP + Phosphoenolpyruvate (R02320, EC 2.7.1.40). Catalysed by pyruvate kinase: pyk.
* 2-Oxoglutarate <=> Succinyl-CoA. 2-Oxoglutarate + CoA + NAD+ <=> Succinyl-CoA + CO2 + NADH + H+ (R08549, EC 1.2.1.105). Catalysed by dihydrolipoyl dehydrogenase: lpdA; 2-oxoglutarate dehydrogenase E2 component (dihydrolipoamide succinyltransferase): odhB.
* D-Glutamate <=> D-Glutamine. D-Glutamine + H2O <=> D-Glutamate + Ammonia (R01579, EC 3.5.1.2). Catalysed by glutaminase: glsB.
* Succinate semialdehyde <=> 2,4-Dihydroxyhept-2-enedioate. Succinate semialdehyde + Pyruvate <=> 2,4-Dihydroxyhept-2-enedioate (R01647, EC 4.1.2.52). Catalysed by 4-hydroxy-2-oxoheptanedioate aldolase: hpaI (ACSC9U_11945).
* 2-Methylprop-2-enoyl-CoA <=> (S)-3-Hydroxyisobutyryl-CoA. 2-Methylprop-2-enoyl-CoA + H2O <=> (S)-3-Hydroxyisobutyryl-CoA (R04224, EC 4.2.1.17). Catalysed by 3-hydroxyacyl-CoA dehydrogenase / enoyl-CoA hydratase / 3-hydroxybutyryl-CoA epimerase / enoyl-CoA isomerase: fadB.
* (S)-Methylmalonate semialdehyde <=> L-3-Aminoisobutanoate. L-Alanine + (S)-Methylmalonate semialdehyde <=> Pyruvate + L-3-Aminoisobutanoate (R04187, EC 2.6.1.18). Catalysed by beta-alanine--pyruvate transaminase: ACSC9U_21600.
* D-Phenylalanine <=> Phenylpyruvate. D-Phenylalanine + H2O + Quinone <=> Phenylpyruvate + Ammonia + Hydroquinone (R01374, EC 1.4.5.1). Catalysed by D-amino-acid dehydrogenase: dadA (ACSC9U_26425).
* L-Phenylalanine <=> 2-Phenylacetamide. L-Phenylalanine + Oxygen <=> 2-Phenylacetamide + CO2 (R00698, EC 1.11.1.21). Catalysed by catalase-peroxidase: katG (ACSC9U_07970).
* 4-Coumaryl alcohol <=> p-Hydroxyphenyl lignin (R04007, EC 1.11.1.21). Catalysed by catalase-peroxidase: katG.
* Coniferyl alcohol <=> Guaiacyl lignin (R02596, EC 1.11.1.21). Catalysed by catalase-peroxidase: katG.
* Sinapyl alcohol <=> Syringyl lignin (R03919, EC 1.11.1.21). Catalysed by catalase-peroxidase: katG.
* Itaconate <=> Itaconyl-CoA. ATP + Itaconate + CoA <=> ADP + Orthophosphate + Itaconyl-CoA (R02404, EC 6.2.1.5). Catalysed by succinyl-CoA synthetase alpha subunit: sucD; succinyl-CoA synthetase beta subunit: sucC.
* GTP <=> GMP. GTP + H2O <=> GMP + Diphosphate (R00426, EC 3.6.1.9). Catalysed by nucleoside triphosphate diphosphatase: mazG.
* GTP <=> Guanosine 3'-diphosphate 5'-triphosphate. ATP + GTP <=> AMP + Guanosine 3'-diphosphate 5'-triphosphate (R00429, EC 2.7.6.5). Catalysed by GTP pyrophosphokinase: relA (ACSC9U_02615); GTP diphosphokinase / guanosine-3',5'-bis(diphosphate) 3'-diphosphatase: spoT (ACSC9U_26300).
* Guanosine 3',5'-bis(diphosphate) <=> GDP. Guanosine 3',5'-bis(diphosphate) + H2O <=> GDP + Diphosphate (R00336, EC 3.1.7.2). Catalysed by GTP diphosphokinase / guanosine-3',5'-bis(diphosphate) 3'-diphosphatase: spoT.
* GDP <=> GTP. GTP + Pyruvate <=> GDP + Phosphoenolpyruvate (R00430, EC 2.7.1.40). Catalysed by pyruvate kinase: pyk.
* Xanthosine 5'-phosphate <=> Xanthosine. Xanthosine 5'-phosphate + H2O <=> Xanthosine + Orthophosphate (R02719, EC 3.1.3.5). Catalysed by 5'/3'-nucleotidase: surE.
* Deoxyguanosine <=> dGMP. dGMP + H2O <=> Deoxyguanosine + Orthophosphate (R01968, EC 3.1.3.5). Catalysed by 5'/3'-nucleotidase: surE.
* Tetrahydrofolate <=> 10-Formyltetrahydrofolate. 10-Formyltetrahydrofolate + H2O <=> Formate + Tetrahydrofolate (R00944, EC 3.5.1.10). Catalysed by formyltetrahydrofolate deformylase: purU (ACSC9U_19140), purU (ACSC9U_28195).
* Tetrahydrofolate <=> 10-Formyltetrahydrofolate. L-Methionyl-tRNA + 10-Formyltetrahydrofolate <=> Tetrahydrofolate + N-Formylmethionyl-tRNA (R03940, EC 2.1.2.9). Catalysed by methionyl-tRNA formyltransferase: fmt (ACSC9U_25555).
* AMP <=> Adenine. AMP + H2O <=> Adenine + D-Ribose 5-phosphate (R00182, EC 3.2.2.4). Catalysed by AMP nucleosidase: amn (ACSC9U_21030).
* ATP <=> AMP. ATP + H2O <=> AMP + Diphosphate (R00087, EC 3.6.1.9). Catalysed by nucleoside triphosphate diphosphatase: mazG.
* dATP <=> dADP. dATP + Pyruvate <=> dADP + Phosphoenolpyruvate (R01138, EC 2.7.1.40). Catalysed by pyruvate kinase: pyk.
* dAMP <=> Deoxyadenosine. dAMP + H2O <=> Deoxyadenosine + Orthophosphate (R02088, EC 3.1.3.5). Catalysed by 5'/3'-nucleotidase: surE.
* Dimethyl sulfone <=> Methanesulfonic acid. Dimethyl sulfone + 2 Reduced FMN + 2 Oxygen <=> Methanesulfonic acid + Formaldehyde + 2 FMN + 2 H2O (R10203, EC 1.14.14.35). Catalysed by dimethylsulfone monooxygenase: sfnG (ACSC9U_12625).
* 3-Methyl-2-oxobutanoic acid <=> L-Valine. L-Valine + H2O + NAD+ <=> 3-Methyl-2-oxobutanoic acid + Ammonia + NADH + H+ (R01434, EC 1.4.1.9). Catalysed by leucine dehydrogenase: ACSC9U_00775.
* 3-Methyl-2-oxobutanoic acid <=> [Dihydrolipoyllysine-residue (2-methylpropanoyl)transferase] S-(2-methylpropanoyl)dihydrolipoyllysine. 3-Methyl-2-oxobutanoic acid + Enzyme N6-(lipoyl)lysine <=> [Dihydrolipoyllysine-residue (2-methylpropanoyl)transferase] S-(2-methylpropanoyl)dihydrolipoyllysine + CO2 (R01701, EC 1.2.4.4). Catalysed by 2-oxoisovalerate dehydrogenase E1 component subunit alpha: pdhA.
* 2-Oxobutanoate <=> 2-(alpha-Hydroxypropyl)thiamine diphosphate. 2-Oxobutanoate + Thiamin diphosphate <=> 2-(alpha-Hydroxypropyl)thiamine diphosphate + CO2 (R10996, EC 1.2.4.4). Catalysed by 2-oxoisovalerate dehydrogenase E1 component subunit alpha: pdhA.
* 2-(alpha-Hydroxypropyl)thiamine diphosphate <=> Enzyme N6-(S-propyldihydrolipoyl)lysine. 2-(alpha-Hydroxypropyl)thiamine diphosphate + Enzyme N6-(lipoyl)lysine <=> Enzyme N6-(S-propyldihydrolipoyl)lysine + Thiamin diphosphate (R10997, EC 1.2.4.4). Catalysed by 2-oxoisovalerate dehydrogenase E1 component subunit alpha: pdhA.
* (S)-3-Methyl-2-oxopentanoic acid <=> L-Isoleucine. L-Isoleucine + NAD+ + H2O <=> (S)-3-Methyl-2-oxopentanoic acid + Ammonia + NADH + H+ (R02196, EC 1.4.1.9). Catalysed by leucine dehydrogenase: ACSC9U_00775.
* (S)-3-Methyl-2-oxopentanoic acid <=> [Dihydrolipoyllysine-residue (2-methylpropanoyl)transferase] S-(2-methylbutanoyl)dihydrolipoyllysine. (S)-3-Methyl-2-oxopentanoic acid + Enzyme N6-(lipoyl)lysine <=> [Dihydrolipoyllysine-residue (2-methylpropanoyl)transferase] S-(2-methylbutanoyl)dihydrolipoyllysine + CO2 (R04225, EC 1.2.4.4). Catalysed by 2-oxoisovalerate dehydrogenase E1 component subunit alpha: pdhA.
* CTP <=> CMP. CTP + H2O <=> CMP + Diphosphate (R00515, EC 3.6.1.9). Catalysed by nucleoside triphosphate diphosphatase: mazG.
* CMP <=> Cytidine. CMP + H2O <=> Cytidine + Orthophosphate (R00511, EC 3.1.3.5). Catalysed by 5'/3'-nucleotidase: surE.
* dCTP <=> dUTP. dCTP + H2O <=> dUTP + Ammonia (R02325, EC 3.5.4.13). Catalysed by dCTP deaminase: dcd (ACSC9U_18435).
* dUDP <=> dUMP. ATP + dUMP <=> ADP + dUDP (R02098, EC 2.7.4.9). Catalysed by dTMP kinase: tmk.
* Chitobiose <=> N-Acetyl-D-glucosamine. Chitobiose + H2O <=> 2 N-Acetyl-D-glucosamine (R00022, EC 3.2.1.52). Catalysed by beta-N-acetylhexosaminidase: nagZ (ACSC9U_16330).
* Uroporphyrinogen I <=> Coproporphyrinogen I. Uroporphyrinogen I <=> Coproporphyrinogen I + 4 CO2 (R04972, EC 4.1.1.37). Catalysed by uroporphyrinogen decarboxylase: hemE.
* Heme <=> Heme O. Heme + H2O + trans,trans-Farnesyl diphosphate <=> Heme O + Diphosphate (R07411, EC 2.5.1.141). Catalysed by heme o synthase: cyoE (ACSC9U_25875).
* UMP <=> UTP. UTP + H2O <=> UMP + Diphosphate (R00662, EC 3.6.1.9). Catalysed by nucleoside triphosphate diphosphatase: mazG.
* UMP <=> Uridine. UMP + H2O <=> Uridine + Orthophosphate (R00963, EC 3.1.3.5). Catalysed by 5'/3'-nucleotidase: surE.
* UMP <=> Uracil. UMP + Diphosphate <=> Uracil + 5-Phospho-alpha-D-ribose 1-diphosphate (R00966, EC 2.4.2.9). Catalysed by uracil phosphoribosyltransferase: upp (ACSC9U_00375); pyrimidine operon attenuation protein / uracil phosphoribosyltransferase: pyrR (ACSC9U_27700).
* 1-Phosphatidyl-D-myo-inositol <=> Inositol 1-phosphate. 1-Phosphatidyl-D-myo-inositol + H2O <=> Inositol 1-phosphate + 1,2-Diacyl-sn-glycerol (R03332, EC 3.1.4.3). Catalysed by phospholipase C: ACSC9U_12780.
* Inositol 1-phosphate <=> myo-Inositol. Inositol 1-phosphate + H2O <=> myo-Inositol + Orthophosphate (R01185, EC 3.1.3.25). Catalysed by myo-inositol-1(or 4)-monophosphatase: suhB.
* Menaquinone <=> Menaquinol. Menaquinone + H+ + NADH <=> Menaquinol + NAD+ (R02964, EC 1.6.5.2). Catalysed by NAD(P)H dehydrogenase (quinone): wrbA (ACSC9U_02670), wrbA (ACSC9U_26100).
* 2-Polyprenyl-6-methoxyphenol <=> 2-Polyprenyl-6-methoxy-1,4-benzoquinone. 2-Polyprenyl-6-methoxyphenol + Oxygen <=> 2-Polyprenyl-6-methoxy-1,4-benzoquinone + H2O (R08773, EC 1.14.13.-). Catalysed by 2-octaprenyl-6-methoxyphenol hydroxylase: ubiH.
* meso-2,6-Diaminoheptanedioate <=> UDP-N-acetylmuramoyl-L-alanyl-gamma-D-glutamyl-meso-2,6-diaminopimelate. ATP + UDP-N-acetylmuramoyl-L-alanyl-D-glutamate + meso-2,6-Diaminoheptanedioate <=> ADP + Orthophosphate + UDP-N-acetylmuramoyl-L-alanyl-gamma-D-glutamyl-meso-2,6-diaminopimelate (R02788, EC 6.3.2.13). Catalysed by UDP-N-acetylmuramoyl-L-alanyl-D-glutamate--2,6-diaminopimelate ligase: ACSC9U_19640.
* UDP-glucose <=> D-Glucose 1-phosphate. UDP-glucose + H2O <=> UMP + D-Glucose 1-phosphate (R00287, EC 3.6.1.9). Catalysed by nucleoside triphosphate diphosphatase: mazG.
* Toluate <=> cis-1,2-Dihydroxy-4-methylcyclohexa-3,5-diene-1-carboxylate. Toluate + Oxygen + NADPH + H+ <=> cis-1,2-Dihydroxy-4-methylcyclohexa-3,5-diene-1-carboxylate + NADP+ (R05291, EC 1.14.12.-). Catalysed by benzoate/toluate 1,2-dioxygenase subunit alpha: benA; benzoate/toluate 1,2-dioxygenase subunit beta: benB; benzoate/toluate 1,2-dioxygenase reductase component: benC.
* 4-Hydroxybenzoyl-CoA <=> 4-Hydroxybenzoate. 4-Hydroxybenzoyl-CoA + H2O <=> 4-Hydroxybenzoate + CoA (R01301, EC 3.1.2.23). Catalysed by 4-hydroxybenzoyl-CoA thioesterase: ybgC (ACSC9U_02800).
* 3-Hydroxyanthranilate <=> Cinnavalininate. 2 3-Hydroxyanthranilate + 4 Oxygen <=> Cinnavalininate + 2 Superoxide + 2 Hydrogen peroxide + 2 H+ (R02670, EC 1.11.1.21). Catalysed by catalase-peroxidase: katG.
* Nicotinate D-ribonucleotide <=> Nicotinate. Nicotinate D-ribonucleotide + Diphosphate + ADP + Orthophosphate <=> Nicotinate + 5-Phospho-alpha-D-ribose 1-diphosphate + ATP + H2O + H+ (R01724, EC 6.3.4.21). Catalysed by nicotinate phosphoribosyltransferase: pncB (ACSC9U_18415).
* Nicotinate D-ribonucleotide <=> Deamino-NAD+. Deamino-NAD+ + H2O <=> AMP + Nicotinate D-ribonucleotide (R03004, EC 3.6.1.9). Catalysed by nucleoside triphosphate diphosphatase: mazG.
* Nicotinate D-ribonucleotide <=> Nicotinate D-ribonucleoside. Nicotinate D-ribonucleotide + H2O <=> Nicotinate D-ribonucleoside + Orthophosphate (R03346, EC 3.1.3.5). Catalysed by 5'/3'-nucleotidase: surE.
* dGDP <=> dGTP. dGTP + Pyruvate <=> dGDP + Phosphoenolpyruvate (R01858, EC 2.7.1.40). Catalysed by pyruvate kinase: pyk.
* 4-Methyl-2-oxopentanoate <=> L-Leucine. L-Leucine + H2O + NAD+ <=> 4-Methyl-2-oxopentanoate + Ammonia + NADH + H+ (R01088, EC 1.4.1.9). Catalysed by leucine dehydrogenase: ACSC9U_00775.
* Links Enzyme N6-(lipoyl)lysine + 4-Methyl-2-oxopentanoate and [Dihydrolipoyllysine-residue (2-methylpropanoyl)transferase] S-(3-methylbutanoyl)dihydrolipoyllysine. 4-Methyl-2-oxopentanoate + Enzyme N6-(lipoyl)lysine <=> [Dihydrolipoyllysine-residue (2-methylpropanoyl)transferase] S-(3-methylbutanoyl)dihydrolipoyllysine + CO2 (R01702, EC 1.2.4.4). Catalysed by 2-oxoisovalerate dehydrogenase E1 component subunit alpha: pdhA.
* (1R,6S)-1,6-Dihydroxycyclohexa-2,4-diene-1-carboxylate <=> Benzoate. Benzoate + NADPH + H+ + Oxygen <=> (1R,6S)-1,6-Dihydroxycyclohexa-2,4-diene-1-carboxylate + NADP+ (R05622, EC 1.14.12.10). Catalysed by benzoate/toluate 1,2-dioxygenase subunit alpha: benA; benzoate/toluate 1,2-dioxygenase subunit beta: benB; benzoate/toluate 1,2-dioxygenase reductase component: benC.
* L-Citrulline <=> L-Arginine. L-Arginine + H2O <=> L-Citrulline + Ammonia (R00552, EC 3.5.3.6). Catalysed by arginine deiminase: arcA (ACSC9U_23710).
* dTTP <=> dTMP. dTTP + H2O <=> dTMP + Diphosphate (R11323, EC 3.6.1.9). Catalysed by nucleoside triphosphate diphosphatase: mazG.
* Thymidine <=> dTMP. dTMP + H2O <=> Thymidine + Orthophosphate (R01569, EC 3.1.3.5). Catalysed by 5'/3'-nucleotidase: surE.
* 3-Hydroxypimeloyl-CoA <=> 3-Oxopimeloyl-CoA. 3-Hydroxypimeloyl-CoA + NAD+ <=> 3-Oxopimeloyl-CoA + NADH + H+ (R05305, EC 1.1.1.35). Catalysed by 3-hydroxyacyl-CoA dehydrogenase / enoyl-CoA hydratase / 3-hydroxybutyryl-CoA epimerase / enoyl-CoA isomerase: fadB.
* 3-Oxopimeloyl-CoA <=> Glutaryl-CoA. 3-Oxopimeloyl-CoA + CoA <=> Glutaryl-CoA + Acetyl-CoA (R05586, EC 2.3.1.16). Catalysed by acetyl-CoA acyltransferase: fadA.
* Urea <=> HCO3-. Urea + 2 H2O <=> HCO3- + 2 Ammonia (R13420, EC 3.5.1.5). Catalysed by urease subunit alpha: ureC (ACSC9U_22085); urease subunit gamma: ureA (ACSC9U_22070).
* Maltose <=> D-Glucose. Amylose + n D-Glucose <=> n Maltose (R05196, EC 2.4.1.25). Catalysed by 4-alpha-glucanotransferase: malQ.
* O-Acetyl-L-serine <=> S-Sulfo-L-cysteine. O-Acetyl-L-serine + Thiosulfate <=> S-Sulfo-L-cysteine + Acetate (R03132, EC 2.5.1.144). Catalysed by S-sulfo-L-cysteine synthase (O-acetyl-L-serine-dependent): cysM (ACSC9U_02600).
* Reduced FMN <=> Dimethylbenzimidazole. Reduced FMN + Oxygen <=> Dimethylbenzimidazole + D-Erythrose 4-phosphate + H2O (R09083, EC 1.13.11.79). Catalysed by 5,6-dimethylbenzimidazole synthase: bluB (ACSC9U_04675).
* Reduced FMN <=> Prenylated FMNH2. Dimethylallyl phosphate + Reduced FMN <=> Prenylated FMNH2 + Orthophosphate (R11225, EC 2.5.1.129). Catalysed by flavin prenyltransferase: ubiX.
* Formaldehyde <=> Formate. Formaldehyde + NAD+ + H2O <=> Formate + NADH + H+ (R00604, EC 1.2.1.46). Catalysed by glutathione-independent formaldehyde dehydrogenase: fdhA (ACSC9U_28200).
* myo-Inositol 4-phosphate <=> myo-Inositol. myo-Inositol 4-phosphate + H2O <=> myo-Inositol + Orthophosphate (R01186, EC 3.1.3.25). Catalysed by myo-inositol-1(or 4)-monophosphatase: suhB.
* Agmatine <=> N-Carbamoylputrescine. Agmatine + H2O <=> N-Carbamoylputrescine + Ammonia (R01416, EC 3.5.3.12). Catalysed by agmatine deiminase: aguA (ACSC9U_04805), aguA (ACSC9U_24115).
* N-Carbamoylputrescine <=> Putrescine. N-Carbamoylputrescine + H2O <=> Putrescine + CO2 + Ammonia (R01152, EC 3.5.1.53). Catalysed by N-carbamoylputrescine amidase: aguB (ACSC9U_24110).
* L-Glutamate 5-semialdehyde <=> L-Glutamate. L-Glutamate 5-semialdehyde + NAD+ + H2O <=> L-Glutamate + NADH + H+ (R00245, EC 1.2.1.88). Catalysed by RHH-type transcriptional regulator, proline utilization regulon repressor / proline dehydrogenase / delta 1-pyrroline-5-carboxylate dehydrogenase: putA.
* sn-Glycerol 3-phosphate <=> Glycerol. ATP + Glycerol <=> ADP + sn-Glycerol 3-phosphate (R00847, EC 2.7.1.30). Catalysed by glycerol kinase: glpK (ACSC9U_18565).
* CDP-diacylglycerol <=> Phosphatidylglycerophosphate. CDP-diacylglycerol + sn-Glycerol 3-phosphate <=> CMP + Phosphatidylglycerophosphate (R01801, EC 2.7.8.5). Catalysed by CDP-diacylglycerol---glycerol-3-phosphate 3-phosphatidyltransferase: pgsA (ACSC9U_08850).
* Cys-Gly <=> Glycine + L-Cysteine. Cys-Gly + H2O <=> L-Cysteine + Glycine (R00899, EC 3.4.11.2). Catalysed by aminopeptidase N: pepN (ACSC9U_16675).
* R-S-Cysteinylglycine <=> S-Substituted L-cysteine. R-S-Cysteinylglycine + H2O <=> S-Substituted L-cysteine + Glycine (R04951, EC 3.4.11.2). Catalysed by aminopeptidase N: pepN.
* Glutathione disulfide <=> Glutathione. 2 Glutathione + NADP+ <=> Glutathione disulfide + NADPH + H+ (R00115, EC 1.8.1.7). Catalysed by glutathione reductase (NADPH): gorA (ACSC9U_08900).
* Formamide <=> Ammonia. Formamide + H2O <=> Formate + Ammonia (R00524, EC 3.5.1.49). Catalysed by formamidase: fmdA (ACSC9U_29505).
* ITP <=> IMP. ITP + H2O <=> IMP + Diphosphate (R00720, EC 3.6.1.66, 3.6.1.8). Catalysed by nucleoside triphosphate diphosphatase: mazG.
* ITP <=> IDP. ATP + IDP <=> ADP + ITP (R00722, EC 2.7.4.6). Catalysed by nucleoside-diphosphate kinase: ndk.
* ADP-ribose <=> D-Ribose 5-phosphate. ADP-ribose + H2O <=> AMP + D-Ribose 5-phosphate (R01054, EC 3.6.1.-). Catalysed by ADP compounds hydrolase: nudE (ACSC9U_23735).
* Acyl-[acyl-carrier protein] <=> trans-2,3-Dehydroacyl-[acyl-carrier protein]. Acyl-[acyl-carrier protein] + NADP+ <=> trans-2,3-Dehydroacyl-[acyl-carrier protein] + NADPH + H+ (R01404, EC 1.3.1.10). Catalysed by enoyl-[acyl-carrier protein] reductase I: fabI.
* Deoxycytidine <=> dCMP. dCMP + H2O <=> Deoxycytidine + Orthophosphate (R01664, EC 3.1.3.5). Catalysed by 5'/3'-nucleotidase: surE.
* O-Acetyl-L-homoserine <=> L-Homoserine. Acetyl-CoA + L-Homoserine <=> CoA + O-Acetyl-L-homoserine (R01776, EC 2.3.1.31). Catalysed by homoserine O-acetyltransferase/O-succinyltransferase: metX.
* (S)-Lactaldehyde <=> (S)-Lactate. (S)-Lactaldehyde + NAD+ + H2O <=> (S)-Lactate + NADH + H+ (R01446, EC 1.2.1.22). Catalysed by lactaldehyde dehydrogenase / glycolaldehyde dehydrogenase: aldA.
* Nicotinamide-beta-riboside <=> Nicotinamide D-ribonucleotide. Nicotinamide D-ribonucleotide + H2O <=> Nicotinamide-beta-riboside + Orthophosphate (R02323, EC 3.1.3.5). Catalysed by 5'/3'-nucleotidase: surE.
* Nicotinamide D-ribonucleotide <=> NAD+. NAD+ + H2O <=> AMP + Nicotinamide D-ribonucleotide (R00103, EC 3.6.1.9). Catalysed by nucleoside triphosphate diphosphatase: mazG.
* Nicotinamide D-ribonucleotide <=> NAD+. ATP + Nicotinamide D-ribonucleotide <=> Diphosphate + NAD+ (R00137, EC 2.7.7.18). Catalysed by nicotinate-nucleotide adenylyltransferase: nadD.
* Deoxyuridine <=> dUMP. dUMP + H2O <=> Deoxyuridine + Orthophosphate (R02102, EC 3.1.3.5). Catalysed by 5'/3'-nucleotidase: surE.
* (3R)-3-Hydroxyacyl-[acyl-carrier protein] <=> trans-2,3-Dehydroacyl-[acyl-carrier protein]. (3R)-3-Hydroxyacyl-[acyl-carrier protein] <=> trans-2,3-Dehydroacyl-[acyl-carrier protein] + H2O (R10208, EC 4.2.1.59). Catalysed by 3-hydroxyacyl-[acyl-carrier protein] dehydratase / trans-2-decenoyl-[acyl-carrier protein] isomerase: fabA.
* 3-Carboxy-cis,cis-muconate <=> 3,4-Dihydroxybenzoate. 3,4-Dihydroxybenzoate + Oxygen <=> 3-Carboxy-cis,cis-muconate (R01631, EC 1.13.11.3). Catalysed by protocatechuate 3,4-dioxygenase, alpha subunit: pcaG (ACSC9U_11515); protocatechuate 3,4-dioxygenase, beta subunit: pcaH (ACSC9U_11520).
* 3'-AMP <=> Adenosine. 3'-AMP + H2O <=> Adenosine + Orthophosphate (R01562, EC 3.1.3.6). Catalysed by 5'/3'-nucleotidase: surE.
* 3'-UMP <=> Uridine. 3'-UMP + H2O <=> Uridine + Orthophosphate (R01877, EC 3.1.3.6). Catalysed by 5'/3'-nucleotidase: surE.
* Carbamate <=> Carbamoyl phosphate. ATP + Carbamate <=> ADP + Carbamoyl phosphate (R01395, EC 6.3.5.5). Catalysed by carbamoyl-phosphate synthase large subunit: carB; carbamoyl-phosphate synthase small subunit: carA.
* Hydrogen selenide <=> Selenophosphoric acid. ATP + Hydrogen selenide + H2O <=> AMP + Selenophosphoric acid + Orthophosphate (R03595, EC 2.7.9.3). Catalysed by selenide, water dikinase: selD (ACSC9U_12500).
* Phylloquinone <=> Phylloquinol. Phylloquinone + NADH + H+ <=> Phylloquinol + NAD+ (R03816, EC 1.6.5.2). Catalysed by NAD(P)H dehydrogenase (quinone): wrbA.
* Glutaminyl-tRNA <=> L-Glutamyl-tRNA(Gln). Glutaminyl-tRNA + L-Glutamate + Orthophosphate + ADP <=> L-Glutamyl-tRNA(Gln) + L-Glutamine + ATP + H2O (R03905, EC 6.3.5.7). Catalysed by aspartyl-tRNA(Asn)/glutamyl-tRNA(Gln) amidotransferase subunit B: gatB (ACSC9U_19990); aspartyl-tRNA(Asn)/glutamyl-tRNA(Gln) amidotransferase subunit C: gatC (ACSC9U_19980).
* 3'-CMP <=> Cytidine. 3'-CMP + H2O <=> Cytidine + Orthophosphate (R02370, EC 3.1.3.6). Catalysed by 5'/3'-nucleotidase: surE.
* 3-Hydroxyisovaleryl-CoA <=> 3-Methylcrotonyl-CoA. 3-Hydroxyisovaleryl-CoA <=> 3-Methylcrotonyl-CoA + H2O (R04137, EC 4.2.1.17). Catalysed by 3-hydroxyacyl-CoA dehydrogenase / enoyl-CoA hydratase / 3-hydroxybutyryl-CoA epimerase / enoyl-CoA isomerase: fadB.
* (2S,3S)-3-Hydroxy-2-methylbutanoyl-CoA <=> 2-Methylacetoacetyl-CoA. (2S,3S)-3-Hydroxy-2-methylbutanoyl-CoA + NAD+ <=> 2-Methylacetoacetyl-CoA + NADH + H+ (R04203, EC 1.1.1.35). Catalysed by 3-hydroxyacyl-CoA dehydrogenase / enoyl-CoA hydratase / 3-hydroxybutyryl-CoA epimerase / enoyl-CoA isomerase: fadB.
* (2S,3S)-3-Hydroxy-2-methylbutanoyl-CoA <=> 2-Methylbut-2-enoyl-CoA. (2S,3S)-3-Hydroxy-2-methylbutanoyl-CoA <=> 2-Methylbut-2-enoyl-CoA + H2O (R04204, EC 4.2.1.17). Catalysed by 3-hydroxyacyl-CoA dehydrogenase / enoyl-CoA hydratase / 3-hydroxybutyryl-CoA epimerase / enoyl-CoA isomerase: fadB.
* O-1-Alk-1-enyl-2-acyl-sn-glycero-3-phosphoethanolamine <=> 1-Alkenyl-2-acylglycerol. O-1-Alk-1-enyl-2-acyl-sn-glycero-3-phosphoethanolamine + H2O <=> 1-Alkenyl-2-acylglycerol + Ethanolamine phosphate (R07381, EC 3.1.4.3). Catalysed by phospholipase C: ACSC9U_12780.
* L-Selenocystathionine <=> Selenohomocysteine. L-Selenocystathionine + H2O <=> Selenohomocysteine + Ammonia + Pyruvate (R04941, EC 4.4.1.13). Catalysed by cysteine-S-conjugate beta-lyase: metC.
* Guanosine 3'-phosphate <=> Guanosine. Guanosine 3'-phosphate + H2O <=> Guanosine + Orthophosphate (R02148, EC 3.1.3.6). Catalysed by 5'/3'-nucleotidase: surE.
* Cobalt-precorrin 3 <=> Cobalt-precorrin 4. Cobalt-precorrin 3 + S-Adenosyl-L-methionine <=> Cobalt-precorrin 4 + S-Adenosyl-L-homocysteine (R05809, EC 2.1.1.131). Catalysed by cobalt-precorrin 5A hydrolase / cobalt-factor III methyltransferase / precorrin-3B C17-methyltransferase: cobJ.
* 2-Fluorobenzoate <=> 2-Fluorocyclohexadiene-cis,cis-1,2-diol-1-carboxylate. 2-Fluorobenzoate + NADH + H+ + Oxygen <=> 2-Fluorocyclohexadiene-cis,cis-1,2-diol-1-carboxylate + NAD+ (R08100, EC 1.14.12.10). Catalysed by benzoate/toluate 1,2-dioxygenase subunit alpha: benA; benzoate/toluate 1,2-dioxygenase subunit beta: benB; benzoate/toluate 1,2-dioxygenase reductase component: benC.
* 3-Fluorobenzoate <=> 5-Fluorocyclohexadiene-cis,cis-1,2-diol-1-carboxylate. 3-Fluorobenzoate + NADH + H+ + Oxygen <=> 5-Fluorocyclohexadiene-cis,cis-1,2-diol-1-carboxylate + NAD+ (R08109, EC 1.14.12.10). Catalysed by benzoate/toluate 1,2-dioxygenase subunit alpha: benA; benzoate/toluate 1,2-dioxygenase subunit beta: benB; benzoate/toluate 1,2-dioxygenase reductase component: benC.
* 4-Fluorocatechol <=> 3-Fluoro-cis,cis-muconate. 4-Fluorocatechol + Oxygen <=> 3-Fluoro-cis,cis-muconate (R08115, EC 1.13.11.1). Catalysed by catechol 1,2-dioxygenase: catA.
* 4-Fluorobenzoate <=> 4-Fluorocyclohexadiene-cis,cis-1,2-diol-1-carboxylate. 4-Fluorobenzoate + NADH + H+ + Oxygen <=> 4-Fluorocyclohexadiene-cis,cis-1,2-diol-1-carboxylate + NAD+ (R08110, EC 1.14.12.10). Catalysed by benzoate/toluate 1,2-dioxygenase subunit alpha: benA; benzoate/toluate 1,2-dioxygenase subunit beta: benB; benzoate/toluate 1,2-dioxygenase reductase component: benC.
* (S)-2-Aminobutanoate <=> gamma-L-Glutamyl-L-2-aminobutyrate. ATP + L-Glutamate + (S)-2-Aminobutanoate <=> ADP + Orthophosphate + gamma-L-Glutamyl-L-2-aminobutyrate (R10993, EC 6.3.2.2). Catalysed by glutamate---cysteine ligase: gshA.
* gamma-L-Glutamyl-L-2-aminobutyrate <=> Ophthalmate. ATP + gamma-L-Glutamyl-L-2-aminobutyrate + Glycine <=> ADP + Orthophosphate + Ophthalmate (R10994, EC 6.3.2.3). Catalysed by glutathione synthase: gshB.
* Acyl-[acyl-carrier protein] + Malonyl-[acyl-carrier protein] <=> 3-Oxoacyl-[acyl-carrier protein] + CO2 + Acyl-carrier protein (R02768, EC 2.3.1.41). Catalysed by 3-oxoacyl-[acyl-carrier-protein] synthase I: fabB.

Other genes on the map:
* ccoO (ACSC9U_06920): cytochrome c oxidase cbb3-type subunit II [K00405]
* ccoO (ACSC9U_06940): cytochrome c oxidase cbb3-type subunit II [K00405]
* desA (ACSC9U_24610): stearoyl-CoA desaturase (Delta-9 desaturase) [K00507; EC 1.14.19.1]
* atpE (ACSC9U_25405): F-type H+-transporting ATPase subunit c [K02110]
* atpA (ACSC9U_25390): F-type H+/Na+-transporting ATPase subunit alpha [K02111; EC 7.1.2.2, 7.2.2.1]
* atpD (ACSC9U_25380): F-type H+/Na+-transporting ATPase subunit beta [K02112; EC 7.1.2.2, 7.2.2.1]
* atpG (ACSC9U_25385): F-type H+-transporting ATPase subunit gamma [K02115]
* ctaD (ACSC9U_25840): cytochrome c oxidase subunit I [K02274; EC 7.1.1.9]
* coxB (ACSC9U_25835): cytochrome c oxidase subunit II [K02275; EC 7.1.1.9]
* mrcB (ACSC9U_30190): penicillin-binding protein 1B [K05365; EC 2.4.99.28, 3.4.16.4]
* mrdA (ACSC9U_21175): penicillin-binding protein 2 [K05515; EC 3.4.16.4]

The pathway described above: Metabolic pathways - Pseudomonas solani PSBB082
KEGG pathway psob01100

Modules complete in this genome:
* Histidine biosynthesis, PRPP => histidine (M00026)
* De novo purine biosynthesis, PRPP + glutamine => IMP (M00048)
* Adenine ribonucleotide biosynthesis, IMP => ADP,ATP (M00049)
* Cytochrome c oxidase, cbb3-type (M00156)
* Leucine degradation, leucine => acetoacetate + acetyl-CoA (M00036)
* beta-Oxidation, acyl-CoA synthesis (M00086)
* NADH:quinone oxidoreductase, prokaryotes (M00144)
* Citrate cycle, first carbon oxidation, oxaloacetate => 2-oxoglutarate (M00010)
* Glutathione biosynthesis, glutamate => glutathione (M00118)
* Pentose phosphate pathway, non-oxidative phase, fructose-6P => ribose-5P (M00007)
* Lysine biosynthesis, succinyl-DAP pathway, aspartate => lysine (M00016)
* Cytochrome c oxidase, prokaryotes (M00155)
* Benzoate degradation, benzoate => catechol / methylbenzoate => methylcatechol (M00551)
* Isoleucine biosynthesis, threonine => 2-oxobutanoate => isoleucine (M00570)
* Pimeloyl-ACP biosynthesis, BioC-BioH pathway, malonyl-ACP => pimeloyl-ACP (M00572)
* F-type ATPase, prokaryotes and chloroplasts (M00157)
* Pyruvate oxidation, pyruvate => acetyl-CoA (M00307)
* beta-Oxidation (M00087)
* Proline degradation, proline => glutamate (M00970)
* UDP-GlcNAc biosynthesis, prokaryotes, Fru-6P => UDP-GlcNAc (M00909)
* UDP-MurNAc biosynthesis, Fru-6P => UDP-MurNAc (M00995)
* PreQ1 biosynthesis, GTP => 7-Aminomethyl-7-deazaguanine (M00988)
